# Biosynthesis of nucleotide sugars - Brevundimonas vitis
KEGG pathway bvit01250
Organism: Brevundimonas vitis (Prokaryotes > Bacteria > Alphaproteobacteria > Brevundimonas)
Projected from a reference pathway through KEGG orthologs, so not all of it need apply to this organism.
Class: Pathway map

## UDP-MurNAc biosynthesis, Fru-6P => UDP-MurNAc (module M00995, complete in this genome)
1. D-Fructose 6-phosphate => D-Glucosamine 6-phosphate. L-Glutamine + D-Fructose 6-phosphate <=> L-Glutamate + D-Glucosamine 6-phosphate (R00768, EC 2.6.1.16). Catalysed by glutamine---fructose-6-phosphate transaminase (isomerizing): glmS (JIP62_07220).
2. D-Glucosamine 6-phosphate => alpha-D-Glucosamine 1-phosphate. alpha-D-Glucosamine 1-phosphate <=> D-Glucosamine 6-phosphate (R02060, EC 5.4.2.10). Catalysed by phosphoglucosamine mutase: JIP62_07225.
3. alpha-D-Glucosamine 1-phosphate => N-Acetyl-alpha-D-glucosamine 1-phosphate. Acetyl-CoA + alpha-D-Glucosamine 1-phosphate <=> CoA + N-Acetyl-alpha-D-glucosamine 1-phosphate (R05332, EC 2.3.1.157). Catalysed by bifunctional UDP-N-acetylglucosamine pyrophosphorylase / glucosamine-1-phosphate N-acetyltransferase: glmU (JIP62_13840).
4. N-Acetyl-alpha-D-glucosamine 1-phosphate => UDP-N-acetyl-alpha-D-glucosamine. UTP + N-Acetyl-alpha-D-glucosamine 1-phosphate <=> Diphosphate + UDP-N-acetyl-alpha-D-glucosamine (R00416, EC 2.7.7.23). Catalysed by bifunctional UDP-N-acetylglucosamine pyrophosphorylase / glucosamine-1-phosphate N-acetyltransferase: glmU.
5. UDP-N-acetyl-alpha-D-glucosamine => UDP-N-acetyl-3-(1-carboxyvinyl)-D-glucosamine. Phosphoenolpyruvate + UDP-N-acetyl-alpha-D-glucosamine <=> UDP-N-acetyl-3-(1-carboxyvinyl)-D-glucosamine + Orthophosphate (R00660, EC 2.5.1.7). Catalysed by UDP-N-acetylglucosamine 1-carboxyvinyltransferase: murA (JIP62_03605).
6. UDP-N-acetyl-3-(1-carboxyvinyl)-D-glucosamine => UDP-N-acetylmuramate. UDP-N-acetylmuramate + NAD+ <=> UDP-N-acetyl-3-(1-carboxyvinyl)-D-glucosamine + NADH + H+ (R03191, EC 1.3.1.98). Catalysed by UDP-N-acetylmuramate dehydrogenase: murB (JIP62_05245). Alternatively: UDP-N-acetylmuramate + NADP+ <=> UDP-N-acetyl-3-(1-carboxyvinyl)-D-glucosamine + NADPH + H+ (R03192, EC 1.3.1.98). Catalysed by UDP-N-acetylmuramate dehydrogenase: murB.

## UDP-Glc biosynthesis, Glc => UDP-Glc (module M00549, complete in this genome)
1. alpha-D-Glucose => alpha-D-Glucose 6-phosphate. ATP + alpha-D-Glucose <=> ADP + alpha-D-Glucose 6-phosphate (R01786, EC 2.7.1.2). Catalysed by glucokinase: glk (JIP62_08225).
2. alpha-D-Glucose 6-phosphate => D-Glucose 1-phosphate. D-Glucose 1-phosphate <=> alpha-D-Glucose 6-phosphate (R00959, EC 5.4.2.2). Catalysed by phosphomannomutase / phosphoglucomutase: JIP62_07290.
3. D-Glucose 1-phosphate => UDP-glucose. UTP + D-Glucose 1-phosphate <=> Diphosphate + UDP-glucose (R00289, EC 2.7.7.9). Catalysed by UTP--glucose-1-phosphate uridylyltransferase: JIP62_07215.

## UDP-GlcA/GalA biosynthesis, UDP-Glc => UDP-GlcA => UDP-GalA (module M00999, complete in this genome)
1. UDP-glucose => UDP-glucuronate. UDP-glucose + H2O + 2 NAD+ <=> UDP-glucuronate + 2 NADH + 2 H+ (R00286, EC 1.1.1.22). Catalysed by UDPglucose 6-dehydrogenase: JIP62_13015.
2. UDP-glucuronate <=> UDP-D-galacturonate (R01385, EC 5.1.3.6). Catalysed by UDP-glucuronate 4-epimerase: JIP62_13040.

## ADP-LDmanHep biosynthesis, sedoheptulose-7P => ADP-LDmanHep (module M00064, partly present)
1. Sedoheptulose 7-phosphate => D-glycero-beta-D-manno-Heptose 7-phosphate. Reaction R05645. No gene is listed for this step.
2. D-glycero-beta-D-manno-Heptose 7-phosphate => D-glycero-beta-D-manno-Heptose 1,7-bisphosphate. ATP + D-glycero-beta-D-manno-Heptose 7-phosphate <=> ADP + D-glycero-beta-D-manno-Heptose 1,7-bisphosphate (R05646, EC 2.7.1.167). Catalysed by D-beta-D-heptose 7-phosphate kinase / D-beta-D-heptose 1-phosphate adenosyltransferase: rfaE2 (JIP62_13125).
3. D-glycero-beta-D-manno-Heptose 1,7-bisphosphate => D-glycero-beta-D-manno-Heptose 1-phosphate. D-glycero-beta-D-manno-Heptose 1,7-bisphosphate + H2O <=> D-glycero-beta-D-manno-Heptose 1-phosphate + Orthophosphate (R05647, EC 3.1.3.82). Catalysed by D-glycero-D-manno-heptose 1,7-bisphosphate phosphatase: JIP62_08940.
4. D-glycero-beta-D-manno-Heptose 1-phosphate => ADP-D-glycero-beta-D-manno-heptose. ATP + D-glycero-beta-D-manno-Heptose 1-phosphate <=> Diphosphate + ADP-D-glycero-beta-D-manno-heptose (R05644, EC 2.7.7.70). Catalysed by D-beta-D-heptose 7-phosphate kinase / D-beta-D-heptose 1-phosphate adenosyltransferase: rfaE2.
5. ADP-D-glycero-beta-D-manno-heptose <=> ADP-L-glycero-beta-D-manno-heptose (R05176, EC 5.1.3.20). Catalysed by ADP-L-glycero-D-manno-heptose 6-epimerase: rfaD (JIP62_13120).

## CMP-KDO biosynthesis, ribulose-5P => CMP-KDO (module M00063, partly present)
1. D-Ribulose 5-phosphate => D-Arabinose 5-phosphate. D-Arabinose 5-phosphate <=> D-Ribulose 5-phosphate (R01530, EC 5.3.1.13). Catalysed by arabinose-5-phosphate isomerase: JIP62_12065.
2. D-Arabinose 5-phosphate => 3-Deoxy-D-manno-octulosonate 8-phosphate. 3-Deoxy-D-manno-octulosonate 8-phosphate + Orthophosphate <=> Phosphoenolpyruvate + D-Arabinose 5-phosphate + H2O (R03254, EC 2.5.1.55). Catalysed by 2-dehydro-3-deoxyphosphooctonate aldolase (KDO 8-P synthase): kdsA (JIP62_02955).
3. 3-Deoxy-D-manno-octulosonate 8-phosphate => 3-Deoxy-D-manno-octulosonate. Reaction R03350. No gene is listed for this step.
4. 3-Deoxy-D-manno-octulosonate => CMP-3-deoxy-D-manno-octulosonate. CTP + 3-Deoxy-D-manno-octulosonate <=> Diphosphate + CMP-3-deoxy-D-manno-octulosonate (R03351, EC 2.7.7.38). Catalysed by 3-deoxy-manno-octulosonate cytidylyltransferase (CMP-KDO synthetase): JIP62_08290.

## CMP-Pse5Ac7Ac biosynthesis, UDP-GlcNAc => CMP-Pse5Ac7Ac (module M01007, partly present)
1. UDP-N-acetyl-alpha-D-glucosamine => UDP-2-acetamido-2,6-dideoxy-beta-L-arabino-hexos-4-ulose. UDP-N-acetyl-alpha-D-glucosamine <=> UDP-2-acetamido-2,6-dideoxy-beta-L-arabino-hexos-4-ulose + H2O (R09697, EC 4.2.1.115). Catalysed by UDP-N-acetylglucosamine 4,6-dehydratase: pseB (JIP62_12980).
2. UDP-2-acetamido-2,6-dideoxy-beta-L-arabino-hexos-4-ulose => UDP-4-amino-4,6-dideoxy-N-acetyl-beta-L-altrosamine. Reaction R09825. No gene is listed for this step.
3. UDP-4-amino-4,6-dideoxy-N-acetyl-beta-L-altrosamine => UDP-2,4-bis(acetamido)-2,4,6-trideoxy-beta-L-altropyranose. Reaction R09842. No gene is listed for this step.
4. UDP-2,4-bis(acetamido)-2,4,6-trideoxy-beta-L-altropyranose => 2,4-Bis(acetamido)-2,4,6-trideoxy-beta-L-altropyranose. Reaction R09834. No gene is listed for this step.
5. 2,4-Bis(acetamido)-2,4,6-trideoxy-beta-L-altropyranose => Pseudaminic acid. 2,4-Bis(acetamido)-2,4,6-trideoxy-beta-L-altropyranose + Phosphoenolpyruvate + H2O <=> Pseudaminic acid + Orthophosphate (R09841, EC 2.5.1.97). Catalysed by pseudaminic acid synthase: pseI (JIP62_12975).
6. Pseudaminic acid => CMP-pseudaminic acid. Pseudaminic acid + CTP <=> CMP-pseudaminic acid + Diphosphate (R09843, EC 2.7.7.81). Catalysed by pseudaminic acid cytidylyltransferase: pseF (JIP62_12960).

## UDP-MurNAc biosynthesis, anhMurNAc => UDP-MurNAc (module M00996, partly present)
1. 1,6-Anhydro-N-acetyl-beta-muramate => N-Acetylmuramic acid 6-phosphate. Reaction R12755. No gene is listed for this step.
2. N-Acetylmuramic acid 6-phosphate => N-Acetylmuramate. Reaction R11785. No gene is listed for this step.
3. N-Acetylmuramate => N-Acetylmuramic acid alpha-1-phosphate. N-Acetylmuramate + ATP <=> N-Acetylmuramic acid alpha-1-phosphate + ADP (R11024, EC 2.7.1.221). Catalysed by N-acetylmuramate 1-kinase: JIP62_07995.
4. N-Acetylmuramic acid alpha-1-phosphate => UDP-N-acetylmuramate. N-Acetylmuramic acid alpha-1-phosphate + UTP <=> UDP-N-acetylmuramate + Diphosphate (R11025, EC 2.7.7.99). Catalysed by N-acetyl-alpha-D-muramate 1-phosphate uridylyltransferase: JIP62_08000.

## Further reactions
* UDP-2-acetamido-2-deoxy-alpha-D-ribo-hex-3-uluronate => UDP-2-acetamido-3-amino-2,3-dideoxy-alpha-D-glucuronate. UDP-2-acetamido-2-deoxy-alpha-D-ribo-hex-3-uluronate + L-Glutamate <=> UDP-2-acetamido-3-amino-2,3-dideoxy-alpha-D-glucuronate + 2-Oxoglutarate (R10141, EC 2.6.1.98). Catalysed by UDP-2-acetamido-2-deoxy-ribo-hexuluronate aminotransferase: JIP62_08935.
* D-Mannose 6-phosphate <=> D-Mannose 1-phosphate (R01818, EC 5.4.2.8). Catalysed by phosphomannomutase / phosphoglucomutase: JIP62_07290.
* D-glycero-alpha-D-manno-Heptose 1,7-bisphosphate => D-glycero-alpha-D-manno-Heptose 1-phosphate. D-glycero-alpha-D-manno-Heptose 1,7-bisphosphate + H2O <=> D-glycero-alpha-D-manno-Heptose 1-phosphate + Orthophosphate (R09771, EC 3.1.3.83). Catalysed by D-glycero-D-manno-heptose 1,7-bisphosphate phosphatase: JIP62_08940.
* UDP-glucose <=> UDP-alpha-D-galactose (R00291, EC 5.1.3.2). Catalysed by UDP-glucose 4-epimerase: galE (JIP62_13025).
* alpha-D-Glucose 6-phosphate <=> D-Fructose 6-phosphate (R13199, EC 5.3.1.9). Catalysed by glucose-6-phosphate isomerase: pgi (JIP62_09900).
* UDP-glucose => UDP-6-sulfoquinovose. UDP-glucose + Sulfite <=> UDP-6-sulfoquinovose + H2O (R05775, EC 3.13.1.1). Catalysed by UDP-sulfoquinovose synthase: JIP62_10960.
* N-Acetyl-D-glucosamine => N-Acetyl-alpha-D-glucosamine 1-phosphate. N-Acetyl-D-glucosamine + ATP <=> N-Acetyl-alpha-D-glucosamine 1-phosphate + ADP (R08968, EC 2.7.1.162, 2.7.1.-). Catalysed by N-acetylmuramate 1-kinase: JIP62_07995.
* D-Fructose => D-Fructose 6-phosphate. ATP + D-Fructose <=> ADP + D-Fructose 6-phosphate (R00760, EC 2.7.1.4). Catalysed by fructokinase: JIP62_00525.

## Modules complete in this genome
* UDP-Glc biosynthesis, Glc => UDP-Glc (M00549)
* UDP-GlcNAc biosynthesis, prokaryotes, Fru-6P => UDP-GlcNAc (M00909)
* UDP-MurNAc biosynthesis, Fru-6P => UDP-MurNAc (M00995)
* UDP-GlcA/GalA biosynthesis, UDP-Glc => UDP-GlcA => UDP-GalA (M00999)
